AGORA2 Streptococcus pneumoniae SPN7465: Pyruvate metabolism
Organism: Streptococcus pneumoniae SPN7465
15 reactions and 19 genes.

1. acetaldehyde dehydrogenase (acetylating) (ACALD), EC 1.2.1.10
   Acetaldehyde + CoA + NAD+ <-> Acetyl-CoA + H+ + NADH  (cytosol)
   Genes: SPN7465_RS09130

2. Acetyl-CoA:carbon-dioxide ligase (ADP-forming) (ACCOACL), EC 6.4.1.2
   Acetyl-CoA + Carboxybiotin-carboxyl-carrier protein -> Holocarboxylase (biotin covalent bound to Lys residue of apoC) + Malonyl-CoA  (cytosol)
   Genes: SPN7465_RS04975 and SPN7465_RS04980

3. phosphotransacetylase (PTAr), EC 2.3.1.8
   Acetyl-CoA + phosphate <-> Acetyl phosphate + CoA  (cytosol)
   Genes: SPN7465_RS03155

4. acetate kinase (ACKr), EC 2.7.2.1
   Acetate + ATP <-> Acetyl phosphate + ADP  (cytosol)
   Genes: SPN7465_RS09225

5. alcohol dehydrogenase (glycerol) (ALCD19), EC 1.1.1.1
   D-Glyceraldehyde + H+ + NADH <-> Glycerol + NAD+  (cytosol)
   Genes: SPN7465_RS05535 or SPN7465_RS07540 or SPN7465_RS09130

6. Lactaldehyde Dehydrogenase (LCADi), EC 1.2.1.22
   H2O + (S)-lactaldehyde + NAD+ -> 2 H+ + L-lactate + NADH  (cytosol)
   Genes: SPN7465_RS07860

7. L-Lactate dehydrogenase, irreversible (L_LACD)
   2 Ferricytochrome c + L-lactate -> 2 Ferrocytochrome C + 2 H+ + Pyruvate  (cytosol)
   Genes: SPN7465_RS03330

8. pyruvate formate lyase (PFL), EC 2.3.1.54
   CoA + Pyruvate -> Acetyl-CoA + Formate  (cytosol)
   Genes: (SPN7465_RS04825 or SPN7465_RS05700) or (SPN7465_RS08880 or SPN7465_RS05730)

9. pyruvate oxidase (PYROX), EC 1.2.3.3
   H+ + O2 + phosphate + Pyruvate -> Acetyl phosphate + CO2 + Hydrogen peroxide  (cytosol)
   Genes: SPN7465_RS01000

10. L-Lactate dehydrogenase (ubiquinone) (L_LACD2), EC 1.1.2.3
   L-lactate + Ubiquinone-8 -> Pyruvate + Ubiquinol-8  (cytosol)
   Genes: SPN7465_RS03330

11. L-Lactate dehydrogenase (menaquinone) (L_LACD3), EC 1.1.2.3
   L-lactate + Menaquinone 8 -> Menaquinol 8 + Pyruvate  (cytosol)
   Genes: SPN7465_RS03330

12. phosphoenolpyruvate carboxylase, reversible (PPCr), EC 4.1.1.31
   H+ + Oxaloacetate + phosphate <-> CO2 + H2O + Phosphoenolpyruvate  (cytosol)
   Genes: SPN7465_RS02655

13. Dihydroxyacetone phosphotransferase (DHAPT), EC 2.7.1.121
   glycerone + Phosphoenolpyruvate -> Dihydroxyacetone phosphate + Pyruvate  (cytosol)
   Genes: (SPN7465_RS12370 or SPN7465_RS02850) or (SPN7465_RS02850 or SPN7465_RS12370)

14. Hydroxyacylglutathione Hydrolase (GLYOX), EC 3.1.2.6
   H2O + (R)-S-lactoylglutathionate(1-) -> Reduced glutathione + H+ + D-lactate  (cytosol)
   Genes: SPN7465_RS09520

15. Lactoylglutathione Lyase (LGTHL), EC 4.4.1.5
   Reduced glutathione + methylglyoxal -> (R)-S-lactoylglutathionate(1-)  (cytosol)
   Genes: SPN7465_RS02135

Genes: SPN7465_RS09130, SPN7465_RS04975, SPN7465_RS04980, SPN7465_RS09225, SPN7465_RS05535, SPN7465_RS07540, SPN7465_RS12370, SPN7465_RS02850, SPN7465_RS09520, SPN7465_RS07860, SPN7465_RS02135, SPN7465_RS03330, SPN7465_RS04825, SPN7465_RS05700, SPN7465_RS08880, SPN7465_RS05730, SPN7465_RS02655, SPN7465_RS03155, SPN7465_RS01000